Miscellaneous in Klebsiella pneumoniae UHKPC29
Subsystem of AGORA2 Klebsiella pneumoniae UHKPC29, a genome-scale metabolic model of Klebsiella pneumoniae UHKPC29, version 2.01. It holds 18 reactions and 43 genes.
Reactions are grouped by the subsystem they have in other AGORA2 strains.

1. ADP:alpha-D-aldose-1-phosphate adenylyltransferase
   ADP + beta-L-Aldose 1-phosphate <-> ADP-aldose + phosphate  (cytoplasm)
   Genes: WP_002915159.1

2. Amide hydrolase
   Amide + H2O <-> R total + Ammonium  (cytoplasm)
   Genes: HK47_RS19190 or WP_002883011.1 or HK47_RS03190

3. cyclic 2,3-diphosphoglycerate synthase
   2,3-bisphosphonato-D-glycerate(5-) + ATP + H+ <-> ADP + Cyclic 2,3-bisphospho-D-glycerate + phosphate  (cytoplasm)
   Genes: WP_002915113.1 or HK47_RS18540

4. D-Glyceraldehyde 3-phosphate phosphatase
   L-arginine + Glyceraldehyde 3-phosphate <-> H+ + L-N2-(2-Carboxyethyl)arginine + phosphate  (cytoplasm)
   Genes: HK47_RS21625 or WP_002918382.1

5. Carboxylic Acid Dissociation, EC 4.2.1.1
   CO2 + H2O <-> H+ + Bicarbonate  (cytoplasm)
   Genes: WP_004152196.1 or HK47_RS08050 or HK47_RS23515 or WP_002907811.1 or HK47_RS16580 or WP_004152949.1 or WP_002888821.1

6. Peptidylproline Cis-Trans-Isomerase, EC 5.2.1.8
   Peptidylproline-(Omega=0) <-> Peptidylproline-(Omega=180)  (cytoplasm)
   Genes: WP_002891856.1 or WP_002920140.1

7. Aminoacyl-tRNA Aminoacylhydrolase, EC 3.1.1.29
   N-Substituted-Aminoacyl-tRNA + H2O -> N-Substituted-Amino-Acid + tRNA  (cytoplasm)
   Genes: HK47_RS12745

8. Peptide-L-Aspartate, 2-Oxoglutarate:Oxygen Oxidoreductase (3-Hydroxylating), EC 1.14.11.16
   Peptide-L-Aspartate + 2-Oxoglutarate + O2 -> Peptide-3-Hydroxy-L-Aspartate + CO2 + Succinate  (cytoplasm)
   Genes: WP_004188912.1

9. GTP:5-Hydroxy-L-Lysine O-Phosphotransferase, EC 2.7.1.81
   GTP + erythro-5-hydroxy-L-lysinium(1+) <-> 5-phosphonooxy-L-lysine + GDP  (cytoplasm)
   Genes: WP_002913833.1

10. 2-Oxo-acid carboxy-lyase
   2-Oxocarboxylate + H+ <-> Aldehyde + CO2  (cytoplasm)
   Genes: HK47_RS13560

11. primary_alcohol:NAD+ oxidoreductase
   Primary alcohol + NAD+ <-> Aldehyde + H+ + NADH  (cytoplasm)
   Genes: WP_002901258.1 or HK47_RS14345 or HK47_RS04015 or WP_002886990.1 or WP_002901714.1 or HK47_RS22005 or WP_004151585.1 or HK47_RS23525 or WP_002904422.1 or HK47_RS04500 or HK47_RS10350 or WP_004151427.1 or HK47_RS0126725 or WP_004151164.1

12. alcohol:NAD+ oxidoreductase
   2-Hydroxymethylnaphthalene + NAD+ <-> 2-Naphthaldehyde + H+ + NADH  (cytoplasm)
   Genes: WP_004151427.1 or HK47_RS0126725 or WP_004151164.1 or HK47_RS23525 or WP_002904422.1 or HK47_RS04500 or HK47_RS10350 or WP_002886990.1 or WP_002901714.1 or HK47_RS22005 or WP_004151585.1 or WP_002901258.1 or HK47_RS14345 or HK47_RS04015

13. alcohol:NAD+ oxidoreductase
   1-Hydroxymethylnaphthalene + NAD+ <-> 1-Naphthaldehyde + H+ + NADH  (cytoplasm)
   Genes: WP_004151164.1 or HK47_RS0126725 or WP_004151427.1 or HK47_RS04500 or HK47_RS10350 or HK47_RS23525 or WP_002904422.1 or WP_004151585.1 or WP_002886990.1 or WP_002901714.1 or HK47_RS22005 or HK47_RS04015 or HK47_RS14345 or WP_002901258.1

14. Orthophosphoric-monoester phosphohydrolase (alkaline optimum)
   H2O + Phosphate monoester <-> H+ + alcohol + phosphate  (cytoplasm)
   Genes: WP_002895889.1 or WP_004151530.1

15. NAD+:peptide-diphthamide N-(ADP-D-ribosyl)transferase
   NAD+ + Peptide diphthamide <-> H+ + Nicotinamide + Peptide N-(ADP-D-ribosyl)diphthamide  (cytoplasm)
   Genes: WP_002887787.1 or HK47_RS17620

16. [Acetyl-CoA carboxylase] phosphate phosphohydrolase
   [Acetyl-CoA carboxylase] phosphate + H2O <-> [Acetyl-CoA carboxylase] + H+ + phosphate  (cytoplasm)
   Genes: WP_004199302.1

17. Peroxidase (Multiple Substrates), EC 1.11.1.21, 1.11.1.6, 1.11.1.7
   Hydrogen peroxide + methanol -> formaldehyde + 2 H2O  (cytoplasm)
   Genes: HK47_RS24855 or HK47_RS14205 or WP_002898921.1 or HK47_RS14205

18. Secondary_alcohol:NAD+ oxidoreductase
   Secondary alcohol + NAD+ <-> H+ + Ketone + NADH  (cytoplasm)
   Genes: WP_002904422.1 or HK47_RS23525 or HK47_RS04500 or HK47_RS10350 or WP_004151427.1 or HK47_RS0126725 or WP_004151164.1 or WP_002901258.1 or HK47_RS14345 or HK47_RS04015 or WP_002886990.1 or WP_002901714.1 or HK47_RS22005 or WP_004151585.1